One subsystem of model_r1 (LabFisUFV/lista-GEM), a genome-scale metabolic model of an organism or community that the file does not name: 79 reactions and 11 genes.

- 3-oxooctadecanoyl-CoA + CoA -> acetyl-CoA + palmitoyl-CoA in the peroxisome. acetyl-CoA C-acyltransferase (palmitoyl-CoA) (EC 2.3.1.16), encoded by ODQ70042.1 or ODQ76795.1. Included by getModelFromHomology
- oxygen + palmitoyl-CoA -> hexadec-2-enoyl-CoA + hydrogen peroxide in the peroxisome. acyl-CoA oxidase (hexadecanoyl-CoA) (EC 1.3.3.6), encoded by ODQ73567.1. Included by getModelFromHomology
- H2O + palmitoyl-CoA -> CoA + H+ + palmitate in the peroxisome. peroxisomal acyl-CoA thioesterase (EC 3.1.2.2), encoded by ODQ69072.1. Included by getModelFromHomology
- 3-oxohexacosanoyl-CoA + CoA -> acetyl-CoA + tetracosanoyl-CoA in the peroxisome. acetyl-CoA C-acyltransferase (tetracosanoyl-CoA) (EC 2.3.1.16), encoded by ODQ70042.1 or ODQ76795.1. Included by getModelFromHomology
- oxygen + tetracosanoyl-CoA -> hydrogen peroxide + trans-tetracos-2-enoyl-CoA in the peroxisome. acyl-CoA oxidase (tetracosanoyl-CoA) (EC 1.3.3.6), encoded by ODQ73567.1 or ODQ73567.1 or ODQ73567.1 or ODQ73567.1 or ODQ73567.1 or ODQ73567.1. Included by getModelFromHomology
- 3-oxopalmitoyl-CoA + CoA -> acetyl-CoA + myristoyl-CoA in the peroxisome. acetyl-CoA C-acyltransferase (myristoyl-CoA) (EC 2.3.1.16), encoded by ODQ70042.1 or ODQ76795.1. Included by getModelFromHomology
- myristoyl-CoA + oxygen -> hydrogen peroxide + trans-tetradec-2-enoyl-CoA in the peroxisome. acyl-CoA oxidase (tetradecanoyl-CoA) (EC 1.3.3.6), encoded by ODQ73567.1. Included by getModelFromHomology
- H2O + myristoyl-CoA -> CoA + H+ + myristate in the peroxisome. peroxisomal acyl-CoA thioesterase (EC 3.1.2.2), encoded by ODQ69072.1. Included by getModelFromHomology
- 3-oxotetradecanoyl-CoA + CoA -> acetyl-CoA + lauroyl-CoA in the peroxisome. acetyl-CoA C-acyltransferase (lauroyl-CoA) (EC 2.3.1.16), encoded by ODQ70042.1 or ODQ76795.1. Included by getModelFromHomology
- lauroyl-CoA + oxygen -> hydrogen peroxide + trans-dodec-2-enoyl-CoA in the peroxisome. acyl-CoA oxidase (dodecanoyl-CoA) (EC 1.3.3.6), encoded by ODQ73567.1. Included by getModelFromHomology
- H2O + lauroyl-CoA -> CoA + H+ + laurate in the peroxisome. peroxisomal acyl-CoA thioesterase (EC 3.1.2.2), encoded by ODQ69072.1. Included by getModelFromHomology
- 3-oxodecanoyl-CoA + CoA -> acetyl-CoA + octanoyl-CoA in the peroxisome. acetyl-CoA C-acyltransferase (octanoyl-CoA) (EC 2.3.1.16), encoded by ODQ70042.1 or ODQ76795.1. Included by getModelFromHomology
- H2O + octanoyl-CoA -> CoA + H+ + octanoate in the peroxisome. peroxisomal acyl-CoA thioesterase (EC 3.1.2.2), encoded by ODQ69072.1. Included by getModelFromHomology
- octanoyl-CoA + oxygen -> hydrogen peroxide + trans-oct-2-enoyl-CoA in the peroxisome. acyl-CoA oxidase (octanoyl-CoA) (EC 1.3.3.6), encoded by ODQ73567.1 or ODQ73567.1. Included by getModelFromHomology
- 3-oxolauroyl-CoA + CoA -> acetyl-CoA + decanoyl-CoA in the peroxisome. acetyl-CoA C-acyltransferase (decanoyl-CoA) (EC 2.3.1.16), encoded by ODQ70042.1 or ODQ76795.1. Included by getModelFromHomology
- decanoyl-CoA + oxygen -> hydrogen peroxide + trans-dec-2-enoyl-CoA in the peroxisome. acyl-CoA oxidase (decanoyl-CoA) (EC 1.3.3.6), encoded by ODQ73567.1. Included by getModelFromHomology
- decanoyl-CoA + H2O -> CoA + decanoate + H+ in the peroxisome. peroxisomal acyl-CoA thioesterase (EC 3.1.2.2), encoded by ODQ69072.1. Included by getModelFromHomology
- hexacosanoyl-CoA + oxygen -> hydrogen peroxide + trans-hexacos-2-enoyl-CoA in the peroxisome. acyl-CoA oxidase (hexacosanoyl-CoA) (EC 1.3.3.6), encoded by ODQ73567.1. Included by getModelFromHomology
- H+ + NADPH + acetoacetyl-ACP -> NADP(+) + 3-hydroxybutanoyl-ACP in the mitochondrion. 3-oxoacyl-ACP reductase (3-hydroxybutanoyl-ACP) (EC 1.1.1.100), encoded by ODQ70334.1. Included by getModelFromHomology
- H+ + NADPH + 3-oxo-hexanoyl-ACP -> NADP(+) + 3-hydroxyhexanoyl-ACP in the mitochondrion. 3-oxoacyl-ACP reductase (3-hydroxyhexanoyl-ACP) (EC 1.1.1.100), encoded by ODQ70334.1. Included by getModelFromHomology
- H+ + NADPH + 3-oxo-octanoyl-ACP -> NADP(+) + 3-hydroxyoctanoyl-ACP in the mitochondrion. 3-oxoacyl-ACP reductase (3-hydroxyoctanoyl-ACP) (EC 1.1.1.100), encoded by ODQ70334.1. Included by getModelFromHomology
- lauroyl-CoA + malonyl-CoA + H+ -> CO2 + CoA + 3-oxotetradecanoyl-CoA in the endoplasmic reticulum membrane. elongase I (3-oxotetradecanoyl-CoA) (EC 2.3.1.199), encoded by ODQ72067.1. Included by getModelFromHomology
- H+ + 3-oxotetradecanoyl-CoA + NADPH -> NADP(+) + (S)-3-hydroxytetradecanoyl-CoA in the endoplasmic reticulum membrane. B-ketoacyl-CoA reductase ((S)-3-hydroxytetradecanoyl-CoA) (EC 1.1.1.330), encoded by ODQ71577.1. Included by getModelFromHomology
- (S)-3-hydroxytetradecanoyl-CoA <-> H2O + trans-tetradec-2-enoyl-CoA in the endoplasmic reticulum membrane. B-hydroxyacyl-CoA dehydratase (trans-tetradec-2-enoyl-CoA) (EC 4.2.1.134), encoded by ODQ76563.1. Included by getModelFromHomology
- H+ + NADPH + trans-tetradec-2-enoyl-CoA -> myristoyl-CoA + NADP(+) in the endoplasmic reticulum membrane. trans-2-enoyl-CoA reductase (n-C14:0CoA) (EC 1.3.1.93), encoded by ODQ71255.1 or ODQ72730.1. Included by getModelFromHomology
- malonyl-CoA + H+ + myristoyl-CoA -> CO2 + CoA + 3-oxopalmitoyl-CoA in the endoplasmic reticulum membrane. elongase I (3-oxopalmitoyl-CoA) (EC 2.3.1.199), encoded by ODQ72067.1. Included by getModelFromHomology
- H+ + 3-oxopalmitoyl-CoA + NADPH -> NADP(+) + (S)-3-hydroxypalmitoyl-CoA in the endoplasmic reticulum membrane. B-ketoacyl-CoA reductase ((S)-3-hydroxypalmitoyl-CoA) (EC 1.1.1.330), encoded by ODQ71577.1. Included by getModelFromHomology
- (S)-3-hydroxypalmitoyl-CoA <-> H2O + trans-hexadec-2-enoyl-CoA in the endoplasmic reticulum membrane. B-hydroxyacyl-CoA dehydratase (trans-hexadec-2-enoyl-CoA) (EC 4.2.1.134), encoded by ODQ76563.1. Included by getModelFromHomology
- H+ + NADPH + trans-hexadec-2-enoyl-CoA -> palmitoyl-CoA + NADP(+) in the endoplasmic reticulum membrane. trans-2-enoyl-CoA reductase (n-C16:0CoA) (EC 1.3.1.93), encoded by ODQ71255.1 or ODQ72730.1. Included by getModelFromHomology
- malonyl-CoA + H+ + palmitoyl-CoA -> CO2 + CoA + 3-oxooctadecanoyl-CoA in the endoplasmic reticulum membrane. elongase II (3-oxooctadecanoyl-CoA) (EC 2.3.1.199), encoded by ODQ72067.1. Included by getModelFromHomology
- H+ + 3-oxooctadecanoyl-CoA + NADPH -> NADP(+) + 3-hydroxyoctadecanoyl-CoA in the endoplasmic reticulum membrane. B-ketoacyl-CoA reductase (3-hydroxyoctadecanoyl-CoA) (EC 1.1.1.330), encoded by ODQ71577.1. Included by getModelFromHomology
- 3-hydroxyoctadecanoyl-CoA <-> H2O + trans-octadec-2-enoyl-CoA in the endoplasmic reticulum membrane. B-hydroxyacyl-CoA dehydratase (trans-octadec-2-enoyl-CoA) (EC 4.2.1.134), encoded by ODQ76563.1. Included by getModelFromHomology
- H+ + NADPH + trans-octadec-2-enoyl-CoA -> stearoyl-CoA + NADP(+) in the endoplasmic reticulum membrane. trans-2-enoyl-CoA reductase (n-C18:0CoA) (EC 1.3.1.93), encoded by ODQ71255.1 or ODQ72730.1. Included by getModelFromHomology
- malonyl-CoA + H+ + stearoyl-CoA -> CO2 + CoA + 3-oxoicosanoyl-CoA in the endoplasmic reticulum membrane. elongase II or III (3-oxoicosanoyl-CoA) (EC 2.3.1.199), encoded by ODQ72067.1. Included by getModelFromHomology
- H+ + 3-oxoicosanoyl-CoA + NADPH -> NADP(+) + 3-hydroxyicosanoyl-CoA in the endoplasmic reticulum membrane. B-ketoacyl-CoA reductase (3-hydroxyicosanoyl-CoA) (EC 1.1.1.330), encoded by ODQ71577.1. Included by getModelFromHomology
- 3-hydroxyicosanoyl-CoA <-> H2O + trans-icos-2-enoyl-CoA in the endoplasmic reticulum membrane. B-hydroxyacyl-CoA dehydratase (trans-icos-2-enoyl-CoA) (EC 4.2.1.134), encoded by ODQ76563.1. Included by getModelFromHomology
- H+ + NADPH + trans-icos-2-enoyl-CoA -> icosanoyl-CoA + NADP(+) in the endoplasmic reticulum membrane. trans-2-enoyl-CoA reductase (n-C20:0CoA) (EC 1.3.1.93), encoded by ODQ71255.1 or ODQ72730.1. Included by getModelFromHomology
- malonyl-CoA + H+ + icosanoyl-CoA -> CO2 + CoA + 3-oxodocosanoyl-CoA in the endoplasmic reticulum membrane. elongase II or III (3-oxodocosanoyl-CoA) (EC 2.3.1.199), encoded by ODQ72067.1. Included by getModelFromHomology
- H+ + 3-oxodocosanoyl-CoA + NADPH -> NADP(+) + 3-hydroxydocosanoyl-CoA in the endoplasmic reticulum membrane. B-ketoacyl-CoA reductase (3-hydroxydocosanoyl-CoA) (EC 1.1.1.330), encoded by ODQ71577.1. Included by getModelFromHomology
- 3-hydroxydocosanoyl-CoA <-> H2O + trans-docos-2-enoyl-CoA in the endoplasmic reticulum membrane. B-hydroxyacyl-CoA dehydratase (trans-docos-2-enoyl-CoA) (EC 4.2.1.134), encoded by ODQ76563.1. Included by getModelFromHomology
- H+ + NADPH + trans-docos-2-enoyl-CoA -> docosanoyl-CoA + NADP(+) in the endoplasmic reticulum membrane. trans-2-enoyl-CoA reductase (n-C22:0CoA) (EC 1.3.1.93), encoded by ODQ71255.1 or ODQ72730.1. Included by getModelFromHomology
- malonyl-CoA + H+ + docosanoyl-CoA -> CO2 + CoA + 3-oxotetracosanoyl-CoA in the endoplasmic reticulum membrane. elongase II or III (3-oxotetracosanoyl-CoA) (EC 2.3.1.199), encoded by ODQ72067.1. Included by getModelFromHomology
- H+ + 3-oxotetracosanoyl-CoA + NADPH -> NADP(+) + 3-hydroxytetracosanoyl-CoA in the endoplasmic reticulum membrane. B-ketoacyl-CoA reductase (3-hydroxytetracosanoyl-CoA) (EC 1.1.1.330), encoded by ODQ71577.1. Included by getModelFromHomology
- 3-hydroxytetracosanoyl-CoA <-> H2O + trans-tetracos-2-enoyl-CoA in the endoplasmic reticulum membrane. B-hydroxyacyl-CoA dehydratase (trans-tetracos-2-enoyl-CoA) (EC 4.2.1.134), encoded by ODQ76563.1. Included by getModelFromHomology
- H+ + NADPH + trans-tetracos-2-enoyl-CoA -> tetracosanoyl-CoA + NADP(+) in the endoplasmic reticulum membrane. trans-2-enoyl-CoA reductase (n-C24:0CoA) (EC 1.3.1.93), encoded by ODQ71255.1 or ODQ72730.1. Included by getModelFromHomology
- malonyl-CoA + H+ + tetracosanoyl-CoA -> CO2 + CoA + 3-oxohexacosanoyl-CoA in the endoplasmic reticulum membrane. elongase III (3-oxohexacosanoyl-CoA) (EC 2.3.1.199), encoded by ODQ72067.1. Included by getModelFromHomology
- H+ + 3-oxohexacosanoyl-CoA + NADPH -> NADP(+) + (S)-3-hydroxyhexacosanoyl-CoA in the endoplasmic reticulum membrane. B-ketoacyl-CoA reductase ((S)-3-hydroxyhexacosanoyl-CoA) (EC 1.1.1.330), encoded by ODQ71577.1. Included by getModelFromHomology
- (S)-3-hydroxyhexacosanoyl-CoA <-> H2O + trans-hexacos-2-enoyl-CoA in the endoplasmic reticulum membrane. B-hydroxyacyl-CoA dehydratase (trans-hexacos-2-enoyl-CoA) (EC 4.2.1.134), encoded by ODQ76563.1. Included by getModelFromHomology
- H+ + NADPH + trans-hexacos-2-enoyl-CoA -> NADP(+) + hexacosanoyl-CoA in the endoplasmic reticulum membrane. trans-2-enoyl-CoA reductase (n-C26:0CoA) (EC 1.3.1.93), encoded by ODQ71255.1 or ODQ72730.1. Included by getModelFromHomology
- H+ + stearoyl-CoA + oxygen + NADH -> 2 H2O + NAD + oleoyl-CoA in the endoplasmic reticulum membrane. stearoyl-CoA desaturase (n-C18:0CoA - n-C18:1CoA), ER membrane (EC 1.14.19.1), encoded by ODQ73471.1. Included by getModelFromHomology
- H+ + palmitoyl-CoA + oxygen + NADH -> 2 H2O + palmitoleoyl-CoA + NAD in the endoplasmic reticulum membrane. palmitoyl-CoA desaturase (n-C16:0CoA - n-C16:1CoA), ER membrane (EC 1.14.19.1), encoded by ODQ73471.1. Included by getModelFromHomology
- H2O + palmitoleoyl-CoA -> CoA + H+ + palmitoleate in the peroxisome. peroxisomal acyl-CoA thioesterase (16:1) (EC 3.1.2.2), encoded by ODQ69072.1. Included by getModelFromHomology
- H2O + oleoyl-CoA -> CoA + H+ + oleate in the peroxisome. peroxisomal acyl-CoA thioesterase (18:1) (EC 3.1.2.2), encoded by ODQ69072.1. Included by getModelFromHomology
- oxygen + palmitoleoyl-CoA -> hydrogen peroxide + trans-2,cis-9-hexadecadienoyl-CoA in the peroxisome. acyl-CoA oxidase (palmitoleoyl-CoA) (EC 1.3.3.6), encoded by ODQ73567.1 or ODQ73567.1 or ODQ73567.1 or ODQ73567.1 or ODQ73567.1 or ODQ73567.1. Included by getModelFromHomology
- oleoyl-CoA + oxygen -> hydrogen peroxide + trans-2,cis-9-octadecadienoyl-CoA in the peroxisome. acyl-CoA oxidase (oleoyl-CoA) (EC 1.3.3.6), encoded by ODQ73567.1 or ODQ73567.1 or ODQ73567.1 or ODQ73567.1 or ODQ73567.1 or ODQ73567.1. Included by getModelFromHomology
- CoA + acetoacetyl-CoA -> 2 acetyl-CoA in the peroxisome. acetyl-CoA C-acyltransferase (acetyl-CoA) (EC 2.3.1.16), encoded by ODQ70042.1 or ODQ76795.1. Included by getModelFromHomology
- CoA + 3-oxohexanoyl-CoA -> acetyl-CoA + butanoyl-CoA in the peroxisome. acetyl-CoA C-acyltransferase (butanoyl-CoA) (EC 2.3.1.16), encoded by ODQ70042.1 or ODQ76795.1. Included by getModelFromHomology
- H2O + butanoyl-CoA -> CoA + H+ + butyrate in the peroxisome. peroxisomal acyl-CoA thioesterase (4:0) (EC 3.1.2.2), encoded by ODQ69072.1. Included by getModelFromHomology
- oxygen + butanoyl-CoA -> hydrogen peroxide + trans-but-2-enoyl-CoA in the peroxisome. acyl-CoA oxidase (butanoyl-CoA) (EC 1.3.3.6), encoded by ODQ73567.1 or ODQ73567.1. Included by getModelFromHomology
- CoA + 3-oxooctanoyl-CoA -> acetyl-CoA + hexanoyl-CoA in the peroxisome. acetyl-CoA C-acyltransferase (hexanoyl-CoA) (EC 2.3.1.16), encoded by ODQ70042.1 or ODQ76795.1. Included by getModelFromHomology
- H2O + hexanoyl-CoA -> CoA + H+ + hexanoate in the peroxisome. peroxisomal acyl-CoA thioesterase (6:0) (EC 3.1.2.2), encoded by ODQ69072.1. Included by getModelFromHomology
- oxygen + hexanoyl-CoA -> hydrogen peroxide + trans-hex-2-enoyl-CoA in the peroxisome. acyl-CoA oxidase (hexanoyl-CoA) (EC 1.3.3.6), encoded by ODQ73567.1 or ODQ73567.1. Included by getModelFromHomology
- CoA + 3-oxoicosanoyl-CoA -> acetyl-CoA + stearoyl-CoA in the peroxisome. acetyl-CoA C-acyltransferase (stearoyl-CoA) (EC 2.3.1.16), encoded by ODQ70042.1 or ODQ76795.1. Included by getModelFromHomology
- oxygen + stearoyl-CoA -> hydrogen peroxide + trans-octadec-2-enoyl-CoA in the peroxisome. acyl-CoA oxidase (octadecanoyl-CoA) (EC 1.3.3.6), encoded by ODQ73567.1. Included by getModelFromHomology
- H2O + stearoyl-CoA -> CoA + H+ + stearate in the peroxisome. peroxisomal acyl-CoA thioesterase (EC 3.1.2.2), encoded by ODQ69072.1. Included by getModelFromHomology
- CoA + 3-oxodocosanoyl-CoA -> acetyl-CoA + icosanoyl-CoA in the peroxisome. acetyl-CoA C-acyltransferase (icosanoyl-CoA) (EC 2.3.1.16), encoded by ODQ70042.1 or ODQ76795.1. Included by getModelFromHomology
- oxygen + icosanoyl-CoA -> hydrogen peroxide + trans-icos-2-enoyl-CoA in the peroxisome. acyl-CoA oxidase (icosanoyl-CoA) (EC 1.3.3.6), encoded by ODQ73567.1 or ODQ73567.1 or ODQ73567.1 or ODQ73567.1 or ODQ73567.1 or ODQ73567.1. Included by getModelFromHomology
- CoA + 3-oxotetracosanoyl-CoA -> acetyl-CoA + docosanoyl-CoA in the peroxisome. acetyl-CoA C-acyltransferase (docosanoyl-CoA) (EC 2.3.1.16), encoded by ODQ70042.1 or ODQ76795.1. Included by getModelFromHomology
- oxygen + docosanoyl-CoA -> hydrogen peroxide + trans-docos-2-enoyl-CoA in the peroxisome. acyl-CoA oxidase (docosanoyl-CoA) (EC 1.3.3.6), encoded by ODQ73567.1 or ODQ73567.1 or ODQ73567.1 or ODQ73567.1 or ODQ73567.1 or ODQ73567.1. Included by getModelFromHomology
- CoA + 3-oxo-cis-hexadec-9-enoyl-CoA -> acetyl-CoA + cis-tetradec-7-enoyl-CoA in the peroxisome. acetyl-CoA C-acyltransferase (cis-tetradec-7-enoyl-CoA) (EC 2.3.1.16), encoded by ODQ70042.1 or ODQ76795.1. Included by getModelFromHomology
- oxygen + cis-tetradec-7-enoyl-CoA -> hydrogen peroxide + trans-2,cis-7-tetradecadienoyl-CoA in the peroxisome. acyl-CoA oxidase (cis-tetradec-7-enoyl-CoA) (EC 1.3.3.6), encoded by ODQ73567.1 or ODQ73567.1 or ODQ73567.1 or ODQ73567.1 or ODQ73567.1 or ODQ73567.1. Included by getModelFromHomology
- CoA + 3-oxo-cis-tetradec-7-enoyl-CoA -> acetyl-CoA + cis-dodec-5-enoyl-CoA in the peroxisome. acetyl-CoA C-acyltransferase (cis-dodec-5-enoyl-CoA) (EC 2.3.1.16), encoded by ODQ70042.1 or ODQ76795.1. Included by getModelFromHomology
- oxygen + cis-dodec-5-enoyl-CoA -> hydrogen peroxide + trans-2,cis-5-dodecadienoyl-CoA in the peroxisome. acyl-CoA oxidase (cis-dodec-5-enoyl-CoA) (EC 1.3.3.6), encoded by ODQ73567.1 or ODQ73567.1 or ODQ73567.1 or ODQ73567.1 or ODQ73567.1 or ODQ73567.1. Included by getModelFromHomology
- CoA + 3-oxo-cis-dodec-5-enoyl-CoA -> acetyl-CoA + cis-dec-3-enoyl-CoA in the peroxisome. acetyl-CoA C-acyltransferase (cis-dec-3-enoyl-CoA) (EC 2.3.1.16), encoded by ODQ70042.1 or ODQ76795.1. Included by getModelFromHomology
- CoA + 3-oxo-cis-octadec-9-enoyl-CoA -> acetyl-CoA + cis-hexadec-7-enoyl-CoA in the peroxisome. acetyl-CoA C-acyltransferase (cis-hexadec-7-enoyl-CoA) (EC 2.3.1.16), encoded by ODQ70042.1 or ODQ76795.1. Included by getModelFromHomology
- oxygen + cis-hexadec-7-enoyl-CoA -> hydrogen peroxide + trans-2,cis-7-hexadecadienoyl-CoA in the peroxisome. acyl-CoA oxidase (cis-hexadec-7-enoyl-CoA) (EC 1.3.3.6), encoded by ODQ73567.1 or ODQ73567.1 or ODQ73567.1 or ODQ73567.1 or ODQ73567.1 or ODQ73567.1. Included by getModelFromHomology
- CoA + 3-oxo-cis-hexadec-7-enoyl-CoA -> acetyl-CoA + cis-tetradec-5-enoyl-CoA in the peroxisome. acetyl-CoA C-acyltransferase (cis-tetradec-5-enoyl-CoA) (EC 2.3.1.16), encoded by ODQ70042.1 or ODQ76795.1. Included by getModelFromHomology
- oxygen + cis-tetradec-5-enoyl-CoA -> hydrogen peroxide + trans-2,cis-5-tetradecadienoyl-CoA in the peroxisome. acyl-CoA oxidase (cis-tetradec-5-enoyl-CoA) (EC 1.3.3.6), encoded by ODQ73567.1 or ODQ73567.1 or ODQ73567.1 or ODQ73567.1 or ODQ73567.1 or ODQ73567.1. Included by getModelFromHomology
- CoA + 3-oxo-cis-tetradec-5-enoyl-CoA -> acetyl-CoA + cis-dodec-3-enoyl-CoA in the peroxisome. acetyl-CoA C-acyltransferase (cis-dodec-3-enoyl-CoA) (EC 2.3.1.16), encoded by ODQ70042.1 or ODQ76795.1. Included by getModelFromHomology

Subsystem: Biosynthesis of unsaturated fatty acids